bin66.mdl (vicru93/Community-scale-metabolic-modelling-in-AD): Arginine and proline metabolism
Organism: an organism or community that the file does not name
13 reactions and 21 genes.
The model file names no subsystems; reactions are grouped by the subsystem or pathway that their identifiers have in BiGG, VMH, KEGG or MetaCyc, so a group may be only a fragment of its pathway.

1. N2-Acetyl-L-ornithine:2-oxoglutarate aminotransferase, EC 2.6.1.11
   2-Oxoglutarate + N-Acetylornithine <-> L-Glutamate + 2-Acetamido-5-oxopentanoate  (cytosol)
   Genes: A12_bin66_Anotacion_Arquea.CDS.1577 and A12_bin66_Anotacion_Arquea.CDS.193 and A12_bin66_Anotacion_Arquea.CDS.193_mRNA and A12_bin66_Anotacion_Arquea.CDS.1577_mRNA
   Rhea 18052; KEGG R02283; MetaNetX MNXR95388

2. Acetyl-CoA:L-glutamate N-acetyltransferase, EC 2.3.1.1
   Acetyl-CoA + L-Glutamate -> CoA + H+ + N-Acetyl-L-glutamate  (cytosol)
   Genes: A12_bin66_Anotacion_Arquea.CDS.1911
   Rhea 24295; KEGG R00259; MetaNetX MNXR95259

3. N2-Acetyl-L-ornithine:L-glutamate N-acetyltransferase, EC 2.3.1.35
   L-Glutamate + N-Acetylornithine <-> Ornithine + N-Acetyl-L-glutamate  (cytosol)
   Genes: A12_bin66_Anotacion_Arquea.CDS.1911
   Rhea 15352, 15350; KEGG R02282; MetaNetX MNXR102221

4. L-ornithine ammonia-lyase (cyclizing; L-proline-forming), EC 4.3.1.12
   Ornithine -> NH3 + L-Proline  (cytosol)
   Genes: A12_bin66_Anotacion_Arquea.CDS.1560 and A12_bin66_Anotacion_Arquea.CDS.1560_mRNA
   Rhea 24369, 24371; KEGG R00671; MetaNetX MNXR102218

5. Carbamoyl-phosphate:L-ornithine carbamoyltransferase, EC 2.1.3.3
   Ornithine + Carbamoylphosphate -> Phosphate + H+ + Citrulline  (cytosol)
   Genes: A12_bin66_Anotacion_Arquea.CDS.1288 and A12_bin66_Anotacion_Arquea.CDS.1288_mRNA
   Rhea 19516; KEGG R01398; MetaNetX MNXR141874, MNXR102137

6. L-ornithine carboxy-lyase (putrescine-forming), EC 4.1.1.17
   Ornithine + H+ -> CO2 + Putrescine  (cytosol)
   Rhea 22965, 22967; KEGG R00670; MetaNetX MNXR102209

7. putrescine:2-oxoglutarate aminotransferase, EC 2.6.1.29, 2.6.1.82
   2-Oxoglutarate + Putrescine -> 4-Aminobutanal + L-Glutamate  (cytosol)
   Rhea 23819, 23817; KEGG R01155; MetaNetX MNXR103337

8. ATP:N-acetyl-L-glutamate 5-phosphotransferase, EC 2.7.2.8
   ATP + N-Acetyl-L-glutamate <-> ADP + n-acetylglutamyl-phosphate  (cytosol)
   Genes: A12_bin66_Anotacion_Arquea.CDS.1514 and A12_bin66_Anotacion_Arquea.CDS.1514_mRNA
   Rhea 14632; KEGG R02649; MetaNetX MNXR95256

9. N-acetyl-L-glutamate-5-semialdehyde:NADP+ 5-oxidoreductase (phosphrylating), EC 1.2.1.38
   NADPH + H+ + n-acetylglutamyl-phosphate -> NADP + Phosphate + 2-Acetamido-5-oxopentanoate  (cytosol)
   Genes: A12_bin66_Anotacion_Arquea.CDS.1511 and A12_bin66_Anotacion_Arquea.CDS.1511_mRNA
   Rhea 21591; KEGG R03443; MetaNetX MNXR95530

10. Agmatine amidinohydrolase, EC 3.5.3.11
   H2O + Agmatine -> Urea + Putrescine  (cytosol)
   Genes: A12_bin66_Anotacion_Arquea.CDS.1762_mRNA and A12_bin66_Anotacion_Arquea.CDS.70 and A12_bin66_Anotacion_Arquea.CDS.1762 and A12_bin66_Anotacion_Arquea.CDS.70_mRNA
   Rhea 13932; KEGG R01157; MetaNetX MNXR95554

11. L-glutamate 5-semialdehyde dehydratase (spontaneous)
   L-Glutamate5-semialdehyde -> H2O + H+ + 1-Pyrroline-5-carboxylate  (cytosol)
   Rhea 28237; KEGG R03314; MetaNetX MNXR139188, MNXR99897

12. rxn05129
   Phosphocreatine -> Phosphate + Creatinine  (cytosol)
   KEGG R07420; MetaNetX MNXR111061

13. Creatinine iminohydrolase, EC 3.5.4.21, 3.5.4.1
   H2O + H+ + Creatinine <-> NH3 + N-Methylhydantoin  (cytosol)
   Genes: A12_bin66_Anotacion_Arquea.CDS.2098_mRNA and A12_bin66_Anotacion_Arquea.CDS.111_mRNA and A12_bin66_Anotacion_Arquea.CDS.2098 and A12_bin66_Anotacion_Arquea.CDS.111
   Rhea 12684, 12682; KEGG R02922; MetaNetX MNXR107828

Genes: A12_bin66_Anotacion_Arquea.CDS.1911, A12_bin66_Anotacion_Arquea.CDS.2098_mRNA, A12_bin66_Anotacion_Arquea.CDS.111_mRNA, A12_bin66_Anotacion_Arquea.CDS.2098, A12_bin66_Anotacion_Arquea.CDS.111, A12_bin66_Anotacion_Arquea.CDS.1560, A12_bin66_Anotacion_Arquea.CDS.1560_mRNA, A12_bin66_Anotacion_Arquea.CDS.1577, A12_bin66_Anotacion_Arquea.CDS.193, A12_bin66_Anotacion_Arquea.CDS.193_mRNA, A12_bin66_Anotacion_Arquea.CDS.1577_mRNA, A12_bin66_Anotacion_Arquea.CDS.1514, A12_bin66_Anotacion_Arquea.CDS.1514_mRNA, A12_bin66_Anotacion_Arquea.CDS.1762_mRNA, A12_bin66_Anotacion_Arquea.CDS.70, A12_bin66_Anotacion_Arquea.CDS.1762, A12_bin66_Anotacion_Arquea.CDS.70_mRNA, A12_bin66_Anotacion_Arquea.CDS.1511, A12_bin66_Anotacion_Arquea.CDS.1511_mRNA, A12_bin66_Anotacion_Arquea.CDS.1288, A12_bin66_Anotacion_Arquea.CDS.1288_mRNA